One subsystem of 1522315.4 (emmamglass/ProbioticsAndWomensHealth), a genome-scale metabolic model of Numidum massiliense: 8 reactions and 8 genes.
The model file names no subsystems; reactions are grouped by the subsystem or pathway that their identifiers have in BiGG, VMH, KEGG or MetaCyc, so a group may be only a fragment of its pathway.
Gene identifiers with a prefix, such as aamy:GFC30_272, appear to be sequence matches in KEGG and can belong to other species.

1. 3,4-Dihydroxyphenylglycolaldehyde Reductase, EC 1.1.1.1
   3,4-Dihydroxymandelaldehyde + NADH + H+ <=> 3,4-Dihydroxyphenylethyleneglycol + NAD  (cytosol)
   Genes: aamy:GFC30_272 or bag:Bcoa_2165

2. 3-Hydroxyphenylacetate,NADH:oxygen oxidoreductase (3-hydroxylating), EC 1.14.13.3, 1.14.14.9
   3-Hydroxyphenylacetate + NADH + O2 + H+ => Homoprotocatechuate + H2O + NAD  (cytosol)
   Genes: aac:Aaci_0339 or mhd:Marky_1265

3. 4-hydroxyphenylacetate,NADH:oxygen oxidoreductase (3-hydroxylating), EC 1.14.13.3, 1.14.14.9
   4-Hydroxyphenylacetate + NADH + O2 + H+ => Homoprotocatechuate + H2O + NAD  (cytosol)
   Genes: aac:Aaci_0339 or mhd:Marky_1265

4. L-Tyrosine:NAD+ oxidoreductase (deaminating), EC 1.4.1.20
   L-Tyrosine + H2O + NAD <=> p-hydroxyphenylpyruvate + NADH + NH3 + H+  (cytosol)
   Genes: ptb:DER53_14730

5. 5-carboxymethyl-2-hydroxymuconic-semialdehyde:NAD+ oxidoreductase, EC 1.1.1.312, 1.2.1.45, 1.2.1.60
   5-Carboxymethyl-2-hydroxymuconic semialdehyde + H2O + NAD <=> 5-Carboxymethyl-2-hydroxymuconate + NADH + 2 H+  (cytosol)
   Genes: aad:TC41_0458

6. 5-Oxopent-3-ene-1,2,5-tricarboxylate carboxy-lyase, EC 4.1.1.68
   5-Carboxy-2-oxohept-3-enedioate + H+ => 2-Hydroxyhepta-2,4-dienedioate + CO2  (cytosol)
   Genes: aac:Aaci_0337

7. rxn02885, EC 5.3.2.M1, 5.3.3.-
   2-Oxohept-3-enedioate <=> 2-Hydroxyhepta-2,4-dienedioate  (cytosol)
   Genes: aac:Aaci_0337

8. 3-Fumarylpyruvate Fumarylhydrolase, EC 3.7.1.-, 3.7.1.20, 3.7.1.5
   3-Fumarylpyruvate + H2O => Pyruvate + H+ + Fumarate  (cytosol)
   Genes: tum:CBW65_18835

Subsystem: Tyrosine metabolism